One subsystem of Path2Models BMID000000142288, a genome-scale metabolic model of Riemerella anatipestifer RA-CH-1: 19 reactions and 17 genes.
The model assigns no subsystems; reactions are grouped by the KEGG pathway of their KEGG reaction, so a group may be only a fragment of its pathway. Arrows are two-way because the pipeline did not curate directions.

1. D-fructose-1,6-bisphosphate D-glyceraldehyde-3-phosphate-lyase (glycerone-phosphate-forming), EC 4.1.2.13
   D-fructofuranose 1,6-bisphosphate(4-) <-> D-glyceraldehyde 3-phosphate + glycerone phosphate  (intracellular)
   Genes: B739_0956

2. D-glyceraldehyde-3-phosphate:NAD+ oxidoreductase (phosphorylating), EC 1.2.1.12, 1.2.1.13, 1.2.1.59
   H(+) + NADH(2-) + 3-phosphonato-D-glyceroyl phosphate(4-) <-> D-glyceraldehyde 3-phosphate + NAD(+) + phosphate  (intracellular)
   Genes: B739_1345

3. D-glyceraldehyde-3-phosphate aldose-ketose-isomerase, EC 5.3.1.1
   glycerone phosphate <-> D-glyceraldehyde 3-phosphate  (intracellular)
   Genes: B739_1823

4. Sedoheptulose-7-phosphate:D-glyceraldehyde-3-phosphate glycolaldehyde transferase, EC 2.2.1.1
   sedoheptulose 7-phosphate(2-) + D-glyceraldehyde 3-phosphate <-> D-xylulose 5-phosphate(2-) + D-ribose 5-phosphate  (intracellular)
   Genes: B739_1704 or B739_1721

5. D-ribose-5-phosphate aldose-ketose-isomerase, EC 5.3.1.20, 5.3.1.6
   D-ribulose 5-phosphate(2-) <-> D-ribose 5-phosphate  (intracellular)
   Genes: B739_0711

6. D-Ribulose-5-phosphate 3-epimerase, EC 5.1.3.1
   D-xylulose 5-phosphate(2-) <-> D-ribulose 5-phosphate(2-)  (intracellular)
   Genes: B739_1203

7. D-Fructose 6-phosphate:D-glyceraldehyde-3-phosphate glycolaldehyde transferase, EC 2.2.1.1
   D-xylulose 5-phosphate(2-) + D-erythrose 4-phosphate(2-) <-> D-glyceraldehyde 3-phosphate + beta-D-fructofuranose 6-phosphate(2-)  (intracellular)
   Genes: B739_1704 or B739_1721

8. D-glyceraldehyde-3-phosphate:NADP+ oxidoreductase (phosphorylating), EC 1.2.1.13, 1.2.1.59
   H(+) + 3-phosphonato-D-glyceroyl phosphate(4-) + NADPH <-> NADP(+) + D-glyceraldehyde 3-phosphate + phosphate  (intracellular)
   Genes: B739_1345

9. (S)-Malate:NADP+ oxidoreductase(oxaloacetate-decarboxylating), EC 1.1.1.38, 1.1.1.39, 1.1.1.40, 4.1.1.3
   CO(2) + pyruvate + NADPH <-> NADP(+) + (S)-malate  (intracellular)
   Genes: B739_0401

10. (S)-malate:NAD+ oxidoreductase, EC 1.1.1.299, 1.1.1.37, 1.1.1.38
   H(+) + NADH(2-) + oxaloacetate <-> NAD(+) + (S)-malate  (intracellular)
   Genes: B739_1252

11. (S)-malate:NAD+ oxidoreductase (decarboxylating), EC 1.1.1.38, 1.1.1.39, 1.1.1.40, 4.1.1.3
   NAD(+) + (S)-malate <-> NADH(2-) + CO(2) + pyruvate  (intracellular)
   Genes: B739_0401

12. ATP:oxaloacetate carboxy-lyase (transphosphorylating;phosphoenolpyruvate-forming), EC 4.1.1.49
   CO(2) + ADP + phosphoenolpyruvate <-> ATP + oxaloacetate  (intracellular)
   Genes: B739_0784

13. L-Aspartate:2-oxoglutarate aminotransferase, EC 2.6.1.1
   oxaloacetate + L-glutamate <-> 2-oxoglutarate + L-aspartate(1-)  (intracellular)
   Genes: B739_0765 or B739_1197 or B739_2017

14. L-Alanine:2-oxoglutarate aminotransferase, EC 2.6.1.2
   pyruvate + L-glutamate <-> 2-oxoglutarate + L-alanine zwitterion  (intracellular)
   Genes: B739_2174 or B739_0765 or B739_1197 or B739_2017

15. phosphate:oxaloacetate carboxy-lyase (adding phosphate;phosphoenolpyruvate-forming), EC 4.1.1.31
   H(+) + oxaloacetate + phosphate <-> CO(2) + H2O + phosphoenolpyruvate  (intracellular)
   Genes: B739_0784

16. (S)-malate:NADP+ oxidoreductase, EC 1.1.1.299, 1.1.1.82
   H(+) + oxaloacetate + NADPH <-> NADP(+) + (S)-malate  (intracellular)
   Genes: B739_1252

17. D-Fructose-1,6-bisphosphate 1-phosphohydrolase, EC 3.1.3.11
   H2O + D-fructofuranose 1,6-bisphosphate(4-) <-> beta-D-fructofuranose 6-phosphate(2-) + phosphate  (intracellular)
   Genes: B739_1318 or B739_1344

18. Sedoheptulose 1,7-bisphosphate D-glyceraldehyde-3-phosphate-lyase, EC 4.1.2.-, 4.1.2.13
   D-erythrose 4-phosphate(2-) + glycerone phosphate <-> sedoheptulose 1,7-bisphosphate(4-)  (intracellular)
   Genes: B739_0956

19. ATP:3-phospho-D-glycerate 1-phosphotransferase, EC 2.7.2.3
   3-phosphonato-D-glyceroyl phosphate(4-) + ADP <-> 3-phospho-D-glycerate + ATP  (intracellular)
   Genes: B739_0797

Genes: B739_0956, B739_1345, B739_1823, B739_1318, B739_1344, B739_0797, B739_0784, B739_1252, B739_1704, B739_1721, B739_0711, B739_1203, B739_0765, B739_1197, B739_2017, B739_0401, B739_2174

Subsystem: Carbon fixation in photosynthetic organisms